1261636.0 (lanl/friendlyNets), a genome-scale metabolic model of Anaerostipes sp. 494a: subsystems with one or two reactions
The model file names no subsystems; reactions are grouped by the subsystem or pathway that their identifiers have in BiGG, VMH, KEGG or MetaCyc, so a group may be only a fragment of its pathway.

- Cys-Gly + H2O ⇌ Glycine + L-Cysteine in the cytosol. L-cysteinylglycine dipeptidase (EC 3.4.11.1, 3.4.11.2, 3.4.11.23), encoded by WP_075760132.1 or WP_075760498.1.
- L-Glutamate + L-Cysteine + ATP → Phosphate + gamma-Glutamylcysteine + ADP + H+ in the cytosol. L-Glutamate:L-cysteine gamma-ligase (ADP-forming) (EC 6.3.2.2), encoded by WP_075758629.1.
Subsystem: Glutathione metabolism

- NADP + (S)-3-Hydroxybutyryl-CoA ⇌ NADPH + Acetoacetyl-CoA + H+ in the cytosol. (S)-3-Hydroxybutanoyl-CoA:NADP+ oxidoreductase (EC 1.1.1.157), encoded by WP_075758928.1.
Subsystem: Benzoate degradation

- L-Lysine + H+ → Cadaverine + CO2 in the cytosol. L-lysine carboxy-lyase (cadaverine-forming) (EC 4.1.1.18), encoded by WP_192846103.1.
- 2-Oxo-6-aminocaproate → delta1-Piperideine-2-carboxylate + H2O + H+ in the cytosol. 6-Amino-2-oxohexanoate cyclation, no gene assigned.
Subsystem: Lysine degradation

- S-Ribosylhomocysteine → Homocysteine + 4-5-dihydroxy-2-3-pentanedione in the cytosol. S-ribosylhomocysteine lyase (EC 4.4.1.21), encoded by WP_075758352.1.
Subsystem: S-adenosyl-L-methionine cycle I

- H2O + PPi → 2 Phosphate + H+ in the cytosol. diphosphate phosphohydrolase (EC 3.6.1.1), encoded by WP_075759882.1.
Subsystem: (aminomethyl)phosphonate degradation

- ATP + Acetate ⇌ Acetylphosphate + ADP in the cytosol. ATP:acetate phosphotransferase (EC 2.7.2.1, 2.7.2.15), encoded by WP_075759041.1.
- Phosphate + Acetyl-CoA ⇌ CoA + Acetylphosphate in the cytosol. acetyl-CoA:phosphate acetyltransferase (EC 2.3.1.8), encoded by WP_075759042.1.
Subsystem: Taurine and hypotaurine metabolism

- 2 Acetyl-CoA ⇌ CoA + Acetoacetyl-CoA in the cytosol. Acetyl-CoA:acetyl-CoA C-acetyltransferase (EC 2.3.1.9), encoded by WP_075758930.1 or WP_075758930.1.
Subsystem: Fatty Acid Degradation

- Ciliatine + Pyruvate ⇌ L-Alanine + Phosphonoacetaldehyde in the cytosol. (2-Aminoethyl)phosphonate:pyruvate aminotransferase (EC 2.6.1.37), encoded by WP_075760367.1.
- Phosphonoacetaldehyde + H2O → Phosphate + H+ + Acetaldehyde in the cytosol. 2-Phosphonoacetaldehyde phosphonohydrolase (EC 3.11.1.1), encoded by WP_075760368.1.
Subsystem: Phosphonate and phosphinate metabolism

- L-Aspartate4-semialdehyde + Pyruvate → Dihydrodipicolinate + 2 H2O + H+ in the cytosol. L-Aspartate-4-semialdehyde hydro-lyase (adding pyruvate and cyclizing) (EC 4.2.1.52), encoded by WP_075760273.1.
Subsystem: L-lysine biosynthesis I

- Sedoheptulose 1,7-bisphosphate ⇌ D-Erythrose4-phosphate + Glycerone-phosphate in the cytosol. Sedoheptulose 1,7-bisphosphate D-glyceraldehyde-3-phosphate-lyase (EC 4.1.2.-, 4.1.2.13), encoded by WP_075759855.1.
- D-fructose-6-phosphate + Glyceraldehyde3-phosphate ⇌ D-Xylulose5-phosphate + D-Erythrose4-phosphate in the cytosol. D-Fructose 6-phosphate:D-glyceraldehyde-3-phosphate glycolaldehyde transferase (EC 2.2.1.1), encoded by WP_075759370.1 or WP_075760538.1.
Subsystem: Carbon fixation in photosynthetic organisms

- O2 + H2O2 → 2 O2- + 2 H+ in the cytosol. Superoxide:superoxide oxidoreductase (EC 1.15.1.1), encoded by WP_075760337.1.
Subsystem: superoxide radicals degradation

- H+ + H2CO3 ⇌ H2O + CO2 in the cytosol. carbonate hydro-lyase (carbon-dioxide-forming) (EC 4.2.1.1), encoded by WP_075759151.1.
- Carbamate + 2 H+ → CO2 + NH3 in the cytosol. carbamate hydro-lyase (EC 3.5.1.110, 4.2.1.104), no gene assigned.
Subsystem: Nitrogen metabolism

- Farnesyldiphosphate + Isopentenyldiphosphate → trans,trans,cis-Geranylgeranyl diphosphate + PPi + H+ in the cytosol. Farnesyl diphosphate:Isopentenyl diphosphate farnesyl cistransferase (EC 2.5.1.-), encoded by WP_075758559.1.
Subsystem: rubber biosynthesis

- Butanal + NADH + H+ ⇌ n-Butanol + NAD in the cytosol. rxn02527 (EC 1.1.1.-), encoded by WP_075759975.1 or WP_075758537.1 or WP_075759886.1.
Subsystem: Butanoate metabolism

- Phosphoenolpyruvate + Glycerone ⇌ Pyruvate + Glycerone-phosphate in the cytosol. Phosphoenolpyruvate:glycerone phosphotransferase (EC 2.7.1.121), encoded by WP_075759974.1 or WP_006568975.1 or WP_075759509.1 or WP_075759973.1.
Subsystem: glycerol degradation V

- ADP [cytosol] + Phosphate [cytosol] + 4 H+ [extracellular space] ⇌ H2O [cytosol] + ATP [cytosol] + 3 H+ [cytosol]. F(1)-ATPase (EC 3.6.3.14, 7.1.2.2), encoded by WP_075759995.1 or WP_075759993.1 or WP_075759980.1 or WP_075759981.1 or WP_075759994.1 or (WP_075759996.1 and (WP_075759986.1 or WP_075759999.1) and (WP_075759998.1 or WP_075759985.1) and (WP_075759987.1 or WP_075760000.1) and (WP_075759984.1 or WP_075759997.1)).
- ADP [cytosol] + Phosphate [cytosol] + 4 H+ [extracellular space] → H2O [cytosol] + ATP [cytosol] + 3 H+ [cytosol]. coupling factors (F0, F1 and CF1) (EC 3.6.3.14, 7.1.2.2), no gene assigned.
Subsystem: ATP biosynthesis

- L-Alanine ⇌ D-Alanine in the cytosol. alanine racemase (EC 5.1.1.1), encoded by WP_075758846.1.
- ATP + 2 D-Alanine → ADP + Phosphate + H+ + Ala-Ala in the cytosol. D-AlanineD-Alanine ligase (ADP-forming) (EC 6.3.2.4), encoded by WP_075759842.1.
Subsystem: D-Alanine metabolism

- D-Lactate + Ubiquinone-8 → Pyruvate + Ubiquinol-8 in the cytosol. D-lactate dehydrogenase (EC 1.1.-.-, 1.1.2.4, 1.1.5.-), encoded by WP_075760493.1.
Subsystem: superpathway of methylglyoxal degradation

- Geranylgeranyl diphosphate + Isopentenyldiphosphate → pendp + PPi + H+ in the cytosol. geranylgeranyl-diphosphate:isopentenyl-diphosphate transtransferase (EC 2.5.1.81), encoded by WP_075759222.1.
Subsystem: ophiobolin F biosynthesis

- Succinate + Ubiquinone-8 ⇌ Fumarate + Ubiquinol-8 in the cytosol. fumarate reductase complex (i.e. FRD, involved in anaerobic respiration, repressed in aerobic respiration) (EC 1.3.5.1, 1.3.99.1), encoded by WP_158024888.1 or WP_158024888.1.
Subsystem: aerobic respiration I (cytochrome c)

- Selenide + H2O + ATP → Selenophosphate + Phosphate + AMP + 2 H+ in the cytosol. ATP:selenide, water phosphotransferase (EC 2.7.9.3), encoded by WP_075758670.1.
Subsystem: Selenocompound metabolism

- Fumarate + FADH2 → FAD + Succinate + H+ in the cytosol. Succinate:(acceptor) oxidoreductase (EC 1.3.99.1), encoded by WP_158024888.1.
Subsystem: Carbon fixation pathways in prokaryotes

- 4-Nitrophenyl phosphate + H2O → PNP + Phosphate in the cytosol. 4-Nitrophenyl phosphate phosphohydrolase (EC 3.1.3.1, 3.1.3.2, 3.1.3.41), encoded by WP_075759219.1.
Subsystem: Aminobenzoate degradation

- UDP-N-acetylglucosamine + H+ + HMA → UDP-3-O-(beta-hydroxymyristoyl)-N-acetylglucosamine + ACP in the cytosol. (R)-3-Hydroxytetradecanoly-[acyl-carrier-protein]:UDP-N-acetyl-glucosamine 3-O-(3-hydroxytetradecanoyl)transferase (EC 2.3.1.129), encoded by WP_075760095.1.
Subsystem: Lipopolysaccharide biosynthesis

- Decanoate + ATP + ACP → PPi + AMP + H+ + Decanoyl-ACP in the cytosol. acyl-[acyl-carrier-protein] synthetase  (n-C10:0) (EC 6.2.1.20), encoded by WP_075760095.1.
Subsystem: 9-decynoate biosynthesis

- ATP + Sedoheptulose7-phosphate → ADP + H+ + Sedoheptulose 1,7-bisphosphate in the cytosol. ATP:Sedoheptulose 7-phosphate 1-phosphotransferase (EC 2.7.1.11), encoded by WP_075759826.1 or WP_075759501.1.
Subsystem: sedoheptulose bisphosphate bypass

- (2R,5Z)-4-methyl-5-[2-(phosphonatooxy)ethylidene]-2,5-dihydro-1,3-thiazole-2-carboxylate + 2 H+ + 4-Amino-2-methyl-5-diphosphomethylpyrimidine → CO2 + PPi + Thiamine phosphate in the cytosol. thiamin phosphate synthase (EC 2.5.1.3), encoded by WP_075758906.1.
Subsystem: thiamine diphosphate biosynthesis I (E. coli)

- Adenylated-ThiS-Proteins + PPi → ATP + C-terminal Gly-Gly residue in the cytosol. ATP:[ThiS] adenylyltransferase (EC 2.7.7.73, 2.7.7.M15), encoded by WP_075760191.1 or WP_075760420.1.
- C-terminal Gly-Gly residue + 2 H2O + H+ + (2R,5Z)-4-methyl-5-[2-(phosphonatooxy)ethylidene]-2,5-dihydro-1,3-thiazole-2-carboxylate → Iminoglycine + C-terminal Gly-NH-CH(2)-C(O)SH residue + 1-deoxy-D-xylulose5-phosphate in the cytosol. thiazole synthase (EC 2.8.1.10), encoded by WP_075760298.1.
Subsystem: thiazole biosynthesis II (aerobic bacteria)

- NADPH + S-Adenosyl-L-methionine + L-Tyrosine ⇌ p-Cresol + NADP + L-Methionine + 5'-Deoxyadenosine + Iminoglycine in the cytosol. rxn42709_c0 (EC 4.1.99.19), encoded by WP_075760299.1.
Subsystem: thiazole biosynthesis I (facultative anaerobic bacteria)

- H2O + H+ + 5-Methylthioadenosine → 5'-Deoxy-5'-methylthioinosine + NH3 in the cytosol. S-methyl-5'-thioadenosine amidohydrolase (EC 3.5.4.31), encoded by WP_075759337.1 or WP_075759337.1.
Subsystem: S-methyl-5'-thioadenosine degradation III

- Oxidized-flavodoxins + H2O + 1-Hydroxy-2-methyl-2-butenyl 4-diphosphate ⇌ Reduced-flavodoxins + 2 H+ + 2-C-methyl-D-erythritol2-4-cyclodiphosphate in the cytosol. rxn43581_c0 (EC 1.17.7.3), encoded by WP_075758563.1.
Subsystem: methylerythritol phosphate pathway I

- Phosphate + Maltotetraose → Glucose-1-phosphate + Amylotriose in the cytosol. maltodextrin phosphorylase (EC 2.4.1.1), encoded by WP_075759029.1.
Subsystem: glycogen degradation I

- 2-Amino-3-carboxymuconate semialdehyde → H2O + Quinolinate in the cytosol. rxn02989, no gene assigned.
Subsystem: Tryptophan metabolism

- H2O2 + 2-Oxo-6-aminocaproate → 5-Aminopentanoate + H2O + CO2 in the cytosol. RXN-8243, no gene assigned.
Subsystem: L-lysine degradation VII

- UDP-N-acetyl-D-mannosamine + Undecaprenyl diphospho N-acetyl-glucosamine → UDP + N-Acetyl-beta-D-mannosaminyl-1,4-N-acetyl-D- glucosaminyldiphosphoundecaprenol in the cytosol. UDP-N-acetyl-D-mannosamine:N-acetyl-beta-D-glucosaminyldiphosphoundecaprenol beta-1,4-N-acetylmannosaminyltransferase (EC 2.4.1.187), no gene assigned.
Subsystem: poly(ribitol phosphate) wall teichoic acid biosynthesis I (B. subtilis)

- UDP-N-acetylglucosamine + Undecaprenylphosphate → UMP + Undecaprenyl diphospho N-acetyl-glucosamine in the cytosol. UDP-N-acetyl-D-glucosamine:undecaprenyl-phosphate N-acetyl-D-glucosamine phosphotransferase (EC 2.7.8.33), no gene assigned.
Subsystem: enterobacterial common antigen biosynthesis

- H2O + NAD + L-Tyrosine → NADH + NH3 + H+ + p-hydroxyphenylpyruvate in the cytosol. L-Tyrosine:NAD+ oxidoreductase (deaminating) (EC 1.4.1.20), no gene assigned.
Subsystem: Tyrosine metabolism

- Phosphate + Oxaloacetate → Phosphoenolpyruvate + H2CO3 in the cytosol. phosphate:oxaloacetate carboxy-lyase (phosphorylating) (EC 4.1.1.31), no gene assigned.
Subsystem: mixed acid fermentation

- O2 + 2-Oxoglutarate + Ciliatine → 1-Hydroxy-2-aminoethylphosphonate + CO2 + Succinate in the cytosol. (2-aminoethyl)phosphonate,2-oxoglutarate:oxygen oxidoreductase (1-hydroxylating) (EC 1.14.11.46), no gene assigned.
- O2 + 1-Hydroxy-2-aminoethylphosphonate → Phosphate + Glycine + 2 H+ in the cytosol. 2-amino-1-hydroxyethylphosphonate:oxygen 1-oxidoreductase (glycine-forming) (EC 1.13.11.78), no gene assigned.
Subsystem: 2-aminoethylphosphonate degradation III